2702.476 (emmamglass/bacterialvaginosis_interactions): Phenylalanine metabolism
Organism: Gardnerella vaginalis
6 reactions and 8 genes.
The model file names no subsystems; reactions are grouped by the subsystem or pathway that their identifiers have in BiGG, VMH, KEGG or MetaCyc, so a group may be only a fragment of its pathway.
Identifiers like vei:Veis_0353 are KEGG genes, often of other species, which seem to stand in for this genome's matching genes.

- 2-Phenylacetamide + H2O + H+ ⇌ PACT + NH3 in the cytosol. 2-phenylacetamide amidohydrolase (EC 3.5.1.4), encoded by vei:Veis_0353 or lagg:B0E33_10030.
- ATP + CoA + PACT → Phenylacetyl-CoA + PPi + AMP + 2 H+ in the cytosol. Phenylacetate-Coa Ligase (EC 6.2.1.30), encoded by dwd:DSCW_47150.
- Phenylpyruvate ⇌ enol-Phenylpyruvate in the cytosol. Phenylpyruvate keto-enol-isomerase (EC 5.3.2.1), encoded by nop:Nos7524_1812.
- L-Glutamate + Phenylpyruvate ⇌ 2-Oxoglutarate + L-Phenylalanine in the cytosol. Phenylalanine Transaminase (EC 2.6.1.1, 2.6.1.5, 2.6.1.57), encoded by gvg:HMPREF0421_20325 or gvh:HMPREF9231_0222.
- Hippurate + H2O ⇌ Glycine + Benzoate in the cytosol. N-Benzoylglycine amidohydrolase (EC 3.5.1.32), encoded by bpsl:WS57_11065.
- NAD + CoA + Acetaldehyde ⇌ NADH + Acetyl-CoA + H+ in the cytosol. Acetaldehyde Dehydrogenase (Acetylating) (EC 1.2.1.10), encoded by gvh:HMPREF9231_0240.